Organism: Saccharomyces cerevisiae
Category: Metabolic

## Summary
The biosynthesis of cardiolipin (CL) begins in the endoplasmic reticulum. Glycerone phosphate interacts with an NADPH resulting in the release of NADP and glycerol 3-phosphate. Glycerol 3-phosphate reacts with glycerol-3-phosphate O-acyltransferase resulting in the release of 1-acyl-sn-glycerol 3-phosphate (lysophosphatidic acid or LysoPA). The resulting compound reacts with an acyl-CoA via lysophosphatidate acyltransferase, resulting in the release of a phosphatidic acid (PA or 1,2-diacyl-sn-glycerol 3-phosphate). Phosphatidic acid is transported to the mitochondrial outer membrane. Once in, it gets transported into the mitochondrial inner membrane. The phosphatidic acid reacts with cytidine triphosphate through a phosphatidate cytidyltransferase resulting in the release of a CDP-diacylglycerol (CDP-DG). The resulting compound reacts with a glycerol 3-phosphate through a CDP-diacylglycerol-glycerol-3-phosphate 3-phosphatidyltransferase resulting in the release of cytidine monophosphate and phosphatidylglycerophosphate (PGP). PGP reacts with phosphatidylglycerophosphatase GEP4 resulting in the release of phosphatidylglycerol (PG). PG reacts with a CDP-DG through a cardiolipin synthase resulting in the release of CL and cytidine monophosphate. Cardiolipin remodelling begins with the removal of an acyl chain to form 1-monolysocardiolipin (1-MLCL) via the lipase Cld1p. This is followed by the enzyme Taz1p transferring an acyl chain from a phospholipid (e.g. phosphatidylcholine) to reform cardiolipin.

## Steps
1. Hydrogen Ion + Glycerone phosphate + NADPH => NADP + Glycerol 3-phosphate
2. (2E)-Hexadecenoyl-CoA + Glycerol 3-phosphate => Coenzyme A + 1-palmitoylglycerol 3-phosphate; catalyst: Glycerol-3-phosphate O-acyltransferase (GPT2, SCT1)
3. Palmityl-CoA + 1-palmitoylglycerol 3-phosphate => Coenzyme A + PA(14:0/16:1(11Z)); catalyst: oleoyl-CoA: lysophosphatidate acyltransferase (LOA1, ALE1, TGL4, SLC1, TGL5)
4. Transport: PA(14:0/16:1(11Z)) [Mitochondrial Outer Membrane] => PA(14:0/16:1(11Z)) [Inner Membrane]; transporter: Ups1/Mdm35p heterodimer (UPS1, MDM35)
5. Transport: PA(14:0/16:1(11Z)) [Endoplasmic Reticulum] => PA(14:0/16:1(11Z)) [Mitochondrial Outer Membrane]; transporter: ERMES COMPLEX (MMM1, MDM12, MDM10, MDM34)
6. PA(14:0/16:1(11Z)) + Cytidine triphosphate + Hydrogen Ion => CDP-DG(14:0/16:1(11Z)) + Pyrophosphate; catalyst: Phosphatidate cytidylyltransferase (CDS1, TAM41); EC 2.7.7.41
7. CDP-DG(14:0/16:1(11Z)) + Glycerol 3-phosphate => Cytidine monophosphate + Hydrogen Ion + PGP(14:0/16:1(11Z)); catalyst: CDP-diacylglycerol--glycerol-3-phosphate 3-phosphatidyltransferase (PGS1); EC 2.7.8.5
8. Water + PGP(14:0/16:1(11Z)) => PG(14:0/16:1(11Z)) + Phosphate; catalyst: Phosphatidylglycerophosphatase GEP4, mitochondrial (GEP4); EC 3.1.3.27
9. PG(14:0/16:1(11Z)) + CDP-DG(20:0/20:1(13Z)) => Cytidine monophosphate + CL(14:0/16:1(11Z)/20:0/20:1(13Z)) + Hydrogen Ion; catalyst: Cardiolipin synthase (CMP-forming) (CRD1); EC 2.7.8.41
10. CL(14:0/16:1(11Z)/20:0/20:1(13Z)) => CL(14:0/16:1(11Z)/20:0/20:1(13Z)) (the change is not specified)
11. CL(14:0/16:1(11Z)/20:0/20:1(13Z)) => 1-MLCL(0:0/16:0/16:0/16:0); catalyst: lipase Cldp1 (CENPK1137D_3078)
12. 1-MLCL(0:0/16:0/16:0/16:0) => 2-MLCL(16:0/16:0/16:0/0:0)
13. 2-MLCL(16:0/16:0/16:0/0:0) => 2-MLCL(16:0/16:0/16:0/0:0) (the change is not specified)
14. 2-MLCL(16:0/16:0/16:0/0:0) => CL(14:0/16:1(11Z)/20:0/20:1(13Z)); catalyst: transacylase Taz1p (CENPK1137D_1833)

## Proteins
Glycerol-3-phosphate O-acyltransferase 2 (GPT2, P36148); Glycerol-3-phosphate O-acyltransferase 1 (SCT1, P32784); acyl-CoA:lyso-phospholipid acyltransferase (ALE1, Q08548); Probable 1-acyl-sn-glycerol-3-phosphate acyltransferase (SLC1, P33333); Lipase 4 (TGL4, P36165); Lysophosphatidic acid:oleoyl-CoA acyltransferase 1 (LOA1, Q06508); Lipase 5 (TGL5, Q12043); CDP-diacylglycerol--glycerol-3-phosphate 3-phosphatidyltransferase (PGS1, P25578); Phosphatidate cytidylyltransferase, mitochondrial (TAM41, P53230); Phosphatidylglycerophosphatase GEP4, mitochondrial (GEP4, P38812); Protein UPS1, mitochondrial (UPS1, Q05776); Mitochondrial distribution and morphology protein 34 (MDM34, P53083); Phosphatidate cytidylyltransferase (CDS1, P38221); Mitochondrial distribution and morphology protein 35 (MDM35, O60200); Maintenance of mitochondrial morphology protein 1 (MMM1, P41800); Mitochondrial distribution and morphology protein 10 (MDM10, P18409); Mitochondrial distribution and morphology protein 12 (MDM12, Q92328); Cardiolipin synthase (CMP-forming) (CRD1, Q07560); lipase Cldp1 (CENPK1137D_3078, N1P9W4); transacylase Taz1p (CENPK1137D_1833, N1NWI7)

## Metabolites
(2E)-Hexadecenoyl-CoA; 1-MLCL(0:0/16:0/16:0/16:0); 1-palmitoylglycerol 3-phosphate; 2-MLCL(16:0/16:0/16:0/0:0); CDP-DG(14:0/16:1(11Z)); CDP-DG(20:0/20:1(13Z)); CL(14:0/16:1(11Z)/20:0/20:1(13Z)); Coenzyme A; Cytidine monophosphate; Cytidine triphosphate; Glycerol 3-phosphate; Glycerone phosphate; Hydrogen Ion; NADP; NADPH; PA(14:0/16:1(11Z)); PG(14:0/16:1(11Z)); PGP(14:0/16:1(11Z)); Palmityl-CoA; Phosphate; Pyrophosphate; Water

Pathway: Cardiolipin Biosynthesis CL(14:0/16:1(11Z)/20:0/20:1(13Z)) (SMP0008272, PW009130)